Model Exported from COBRA Toolbox (emilpaulitz/PCM): Water-water cycle (part 202 of 206)
Organism: an organism or community that the file does not name
4779 reactions and 70 genes.

4658. photosystem II, EC 1.10.3.9
   2 H2O, water [chloroplast] + 4 H+, proton [chloroplast] + 4 Photon [chloroplast] + 2 Plastoquinone-9 [chloroplast] + 0.00847227 prot_G00024 [chloroplast] + 0.00585607 prot_G00137 [chloroplast] + 0.00852701 prot_G00232 [chloroplast] + 0.0043989 prot_G00284 [chloroplast] + 0.00411388 prot_G00503 [chloroplast] + 0.00354605 prot_G00579 [chloroplast] + 0.00334461 prot_G00816 [chloroplast] + 0.00721216 prot_G01079 [chloroplast] + 0.0106338 prot_G01365 [chloroplast] + 0.0118793 prot_G01575 [chloroplast] + 0.0266649 prot_G01619 [chloroplast] + 0.0170967 prot_G01639 [chloroplast] + 0.0033811 prot_G01765 [chloroplast] + 0.0144323 prot_P56761 [chloroplast] + 0.00342562 prot_P56779 [chloroplast] + 0.00150243 prot_P56781 [chloroplast] + 0.0025454 prot_P56782 [chloroplast] + 0.00239724 prot_P56790 [chloroplast] + 0.00163125 prot_P60129 [chloroplast] + 0.00139477 prot_P61839 [chloroplast] + 0.00161446 prot_P62095 [chloroplast] + 0.00152104 prot_P62100 [chloroplast] + 0.00138054 prot_P62109 [chloroplast] + 0.00172321 prot_P62113 [chloroplast] => O2, oxygen [chloroplast] + 4 H+, proton [thylakoidLumen] + 2 Plastoquinol-9 [chloroplast]
   Genes: ATTanz_1_CG10110 and ATTanz_1_CG10500 and ATTanz_1_CG10930 and ATTanz_1_CG11360 and ATTanz_1_1G15490 and ATTanz_1_1G42390 and ATTanz_1_1G59910 and ATTanz_1_1G70640 and ATTanz_1_2G14190 and ATTanz_1_2G29960 and ATTanz_1_3G30260 and ATTanz_1_4G28350 and ATTanz_1_5G66040 and AtCg00070 and AtCg00080 and AtCg00220 and AtCg00270 and AtCg00300 and AtCg00550 and AtCg00560 and AtCg00570 and AtCg00580 and AtCg00690 and AtCg00700

4659. photosystem II, EC 1.10.3.9
   2 H2O, water [chloroplast] + 4 H+, proton [chloroplast] + 4 Photon [chloroplast] + 2 Plastoquinone-9 [chloroplast] + 0.00847227 prot_G00024 [chloroplast] + 0.00585607 prot_G00137 [chloroplast] + 0.00852701 prot_G00232 [chloroplast] + 0.0043989 prot_G00284 [chloroplast] + 0.00411388 prot_G00503 [chloroplast] + 0.00354605 prot_G00579 [chloroplast] + 0.00334461 prot_G00816 [chloroplast] + 0.00721216 prot_G01079 [chloroplast] + 0.0106338 prot_G01365 [chloroplast] + 0.0162694 prot_G01576 [chloroplast] + 0.0106965 prot_G01588 [chloroplast] + 0.0033811 prot_G01664 [chloroplast] + 0.0266649 prot_G01698 [chloroplast] + 0.0144323 prot_P56761 [chloroplast] + 0.00342562 prot_P56779 [chloroplast] + 0.00150243 prot_P56781 [chloroplast] + 0.0025454 prot_P56782 [chloroplast] + 0.00239724 prot_P56790 [chloroplast] + 0.00163125 prot_P60129 [chloroplast] + 0.00139477 prot_P61839 [chloroplast] + 0.00161446 prot_P62095 [chloroplast] + 0.00152104 prot_P62100 [chloroplast] + 0.00138054 prot_P62109 [chloroplast] + 0.00172321 prot_P62113 [chloroplast] => O2, oxygen [chloroplast] + 4 H+, proton [thylakoidLumen] + 2 Plastoquinol-9 [chloroplast]
   Genes: ATTanz_1_CG10360 and ATTanz_1_CG10540 and ATTanz_1_CG10730 and ATTanz_1_CG11260 and ATTanz_1_1G15490 and ATTanz_1_1G42390 and ATTanz_1_1G59910 and ATTanz_1_1G70640 and ATTanz_1_2G14190 and ATTanz_1_2G29960 and ATTanz_1_3G30260 and ATTanz_1_4G28350 and ATTanz_1_5G66040 and AtCg00070 and AtCg00080 and AtCg00220 and AtCg00270 and AtCg00300 and AtCg00550 and AtCg00560 and AtCg00570 and AtCg00580 and AtCg00690 and AtCg00700

4660. photosystem II, EC 1.10.3.9
   2 H2O, water [chloroplast] + 4 H+, proton [chloroplast] + 4 Photon [chloroplast] + 2 Plastoquinone-9 [chloroplast] + 0.00847227 prot_G00024 [chloroplast] + 0.00585607 prot_G00137 [chloroplast] + 0.00852701 prot_G00232 [chloroplast] + 0.0043989 prot_G00284 [chloroplast] + 0.00411388 prot_G00503 [chloroplast] + 0.00354605 prot_G00579 [chloroplast] + 0.00334461 prot_G00816 [chloroplast] + 0.00721216 prot_G01079 [chloroplast] + 0.0106338 prot_G01365 [chloroplast] + 0.0170967 prot_G01673 [chloroplast] + 0.0033811 prot_G01684 [chloroplast] + 0.0266649 prot_G01696 [chloroplast] + 0.0118793 prot_G01761 [chloroplast] + 0.0144323 prot_P56761 [chloroplast] + 0.00342562 prot_P56779 [chloroplast] + 0.00150243 prot_P56781 [chloroplast] + 0.0025454 prot_P56782 [chloroplast] + 0.00239724 prot_P56790 [chloroplast] + 0.00163125 prot_P60129 [chloroplast] + 0.00139477 prot_P61839 [chloroplast] + 0.00161446 prot_P62095 [chloroplast] + 0.00152104 prot_P62100 [chloroplast] + 0.00138054 prot_P62109 [chloroplast] + 0.00172321 prot_P62113 [chloroplast] => O2, oxygen [chloroplast] + 4 H+, proton [thylakoidLumen] + 2 Plastoquinol-9 [chloroplast]
   Genes: ATTanz_1_CG10590 and ATTanz_1_CG11250 and ATTanz_1_CG11570 and ATTanz_1_CG12230 and ATTanz_1_1G15490 and ATTanz_1_1G42390 and ATTanz_1_1G59910 and ATTanz_1_1G70640 and ATTanz_1_2G14190 and ATTanz_1_2G29960 and ATTanz_1_3G30260 and ATTanz_1_4G28350 and ATTanz_1_5G66040 and AtCg00070 and AtCg00080 and AtCg00220 and AtCg00270 and AtCg00300 and AtCg00550 and AtCg00560 and AtCg00570 and AtCg00580 and AtCg00690 and AtCg00700

4661. photosystem II, EC 1.10.3.9
   2 H2O, water [chloroplast] + 4 H+, proton [chloroplast] + 4 Photon [chloroplast] + 2 Plastoquinone-9 [chloroplast] + 0.00847227 prot_G00024 [chloroplast] + 0.00585607 prot_G00137 [chloroplast] + 0.00852701 prot_G00232 [chloroplast] + 0.0043989 prot_G00284 [chloroplast] + 0.00411388 prot_G00503 [chloroplast] + 0.00354605 prot_G00579 [chloroplast] + 0.00334461 prot_G00816 [chloroplast] + 0.00721216 prot_G01079 [chloroplast] + 0.0106338 prot_G01365 [chloroplast] + 0.0170967 prot_G01601 [chloroplast] + 0.0266649 prot_G01698 [chloroplast] + 0.0118793 prot_G01761 [chloroplast] + 0.0033811 prot_G01765 [chloroplast] + 0.0144323 prot_P56761 [chloroplast] + 0.00342562 prot_P56779 [chloroplast] + 0.00150243 prot_P56781 [chloroplast] + 0.0025454 prot_P56782 [chloroplast] + 0.00239724 prot_P56790 [chloroplast] + 0.00163125 prot_P60129 [chloroplast] + 0.00139477 prot_P61839 [chloroplast] + 0.00161446 prot_P62095 [chloroplast] + 0.00152104 prot_P62100 [chloroplast] + 0.00138054 prot_P62109 [chloroplast] + 0.00172321 prot_P62113 [chloroplast] => O2, oxygen [chloroplast] + 4 H+, proton [thylakoidLumen] + 2 Plastoquinol-9 [chloroplast]
   Genes: ATTanz_1_CG10540 and ATTanz_1_CG11030 and ATTanz_1_CG11360 and ATTanz_1_CG12230 and ATTanz_1_1G15490 and ATTanz_1_1G42390 and ATTanz_1_1G59910 and ATTanz_1_1G70640 and ATTanz_1_2G14190 and ATTanz_1_2G29960 and ATTanz_1_3G30260 and ATTanz_1_4G28350 and ATTanz_1_5G66040 and AtCg00070 and AtCg00080 and AtCg00220 and AtCg00270 and AtCg00300 and AtCg00550 and AtCg00560 and AtCg00570 and AtCg00580 and AtCg00690 and AtCg00700

4662. photosystem II, EC 1.10.3.9
   2 H2O, water [chloroplast] + 4 H+, proton [chloroplast] + 4 Photon [chloroplast] + 2 Plastoquinone-9 [chloroplast] + 0.00847227 prot_G00024 [chloroplast] + 0.00585607 prot_G00137 [chloroplast] + 0.00852701 prot_G00232 [chloroplast] + 0.0043989 prot_G00284 [chloroplast] + 0.00411388 prot_G00503 [chloroplast] + 0.00354605 prot_G00579 [chloroplast] + 0.00334461 prot_G00816 [chloroplast] + 0.00721216 prot_G01079 [chloroplast] + 0.0106338 prot_G01365 [chloroplast] + 0.0033811 prot_G01568 [chloroplast] + 0.0118793 prot_G01589 [chloroplast] + 0.0266649 prot_G01619 [chloroplast] + 0.0170967 prot_G01717 [chloroplast] + 0.0144323 prot_P56761 [chloroplast] + 0.00342562 prot_P56779 [chloroplast] + 0.00150243 prot_P56781 [chloroplast] + 0.0025454 prot_P56782 [chloroplast] + 0.00239724 prot_P56790 [chloroplast] + 0.00163125 prot_P60129 [chloroplast] + 0.00139477 prot_P61839 [chloroplast] + 0.00161446 prot_P62095 [chloroplast] + 0.00152104 prot_P62100 [chloroplast] + 0.00138054 prot_P62109 [chloroplast] + 0.00172321 prot_P62113 [chloroplast] => O2, oxygen [chloroplast] + 4 H+, proton [thylakoidLumen] + 2 Plastoquinol-9 [chloroplast]
   Genes: ATTanz_1_CG10300 and ATTanz_1_CG10500 and ATTanz_1_CG10940 and ATTanz_1_CG11150 and ATTanz_1_1G15490 and ATTanz_1_1G42390 and ATTanz_1_1G59910 and ATTanz_1_1G70640 and ATTanz_1_2G14190 and ATTanz_1_2G29960 and ATTanz_1_3G30260 and ATTanz_1_4G28350 and ATTanz_1_5G66040 and AtCg00070 and AtCg00080 and AtCg00220 and AtCg00270 and AtCg00300 and AtCg00550 and AtCg00560 and AtCg00570 and AtCg00580 and AtCg00690 and AtCg00700

4663. photosystem II, EC 1.10.3.9
   2 H2O, water [chloroplast] + 4 H+, proton [chloroplast] + 4 Photon [chloroplast] + 2 Plastoquinone-9 [chloroplast] + 0.00847227 prot_G00024 [chloroplast] + 0.00585607 prot_G00137 [chloroplast] + 0.00852701 prot_G00232 [chloroplast] + 0.0043989 prot_G00284 [chloroplast] + 0.00411388 prot_G00503 [chloroplast] + 0.00354605 prot_G00579 [chloroplast] + 0.00334461 prot_G00816 [chloroplast] + 0.00721216 prot_G01079 [chloroplast] + 0.0106338 prot_G01365 [chloroplast] + 0.0118793 prot_G01589 [chloroplast] + 0.0266649 prot_G01619 [chloroplast] + 0.0170967 prot_G01639 [chloroplast] + 0.0033811 prot_G01740 [chloroplast] + 0.0144323 prot_P56761 [chloroplast] + 0.00342562 prot_P56779 [chloroplast] + 0.00150243 prot_P56781 [chloroplast] + 0.0025454 prot_P56782 [chloroplast] + 0.00239724 prot_P56790 [chloroplast] + 0.00163125 prot_P60129 [chloroplast] + 0.00139477 prot_P61839 [chloroplast] + 0.00161446 prot_P62095 [chloroplast] + 0.00152104 prot_P62100 [chloroplast] + 0.00138054 prot_P62109 [chloroplast] + 0.00172321 prot_P62113 [chloroplast] => O2, oxygen [chloroplast] + 4 H+, proton [thylakoidLumen] + 2 Plastoquinol-9 [chloroplast]
   Genes: ATTanz_1_CG10300 and ATTanz_1_CG10500 and ATTanz_1_CG10930 and ATTanz_1_CG11160 and ATTanz_1_1G15490 and ATTanz_1_1G42390 and ATTanz_1_1G59910 and ATTanz_1_1G70640 and ATTanz_1_2G14190 and ATTanz_1_2G29960 and ATTanz_1_3G30260 and ATTanz_1_4G28350 and ATTanz_1_5G66040 and AtCg00070 and AtCg00080 and AtCg00220 and AtCg00270 and AtCg00300 and AtCg00550 and AtCg00560 and AtCg00570 and AtCg00580 and AtCg00690 and AtCg00700

4664. photosystem II, EC 1.10.3.9
   2 H2O, water [chloroplast] + 4 H+, proton [chloroplast] + 4 Photon [chloroplast] + 2 Plastoquinone-9 [chloroplast] + 0.00847227 prot_G00024 [chloroplast] + 0.00585607 prot_G00137 [chloroplast] + 0.00852701 prot_G00232 [chloroplast] + 0.0043989 prot_G00284 [chloroplast] + 0.00411388 prot_G00503 [chloroplast] + 0.00354605 prot_G00579 [chloroplast] + 0.00334461 prot_G00816 [chloroplast] + 0.00721216 prot_G01079 [chloroplast] + 0.0106338 prot_G01365 [chloroplast] + 0.0162694 prot_G01576 [chloroplast] + 0.0118793 prot_G01589 [chloroplast] + 0.0266649 prot_G01619 [chloroplast] + 0.0033811 prot_G01765 [chloroplast] + 0.0144323 prot_P56761 [chloroplast] + 0.00342562 prot_P56779 [chloroplast] + 0.00150243 prot_P56781 [chloroplast] + 0.0025454 prot_P56782 [chloroplast] + 0.00239724 prot_P56790 [chloroplast] + 0.00163125 prot_P60129 [chloroplast] + 0.00139477 prot_P61839 [chloroplast] + 0.00161446 prot_P62095 [chloroplast] + 0.00152104 prot_P62100 [chloroplast] + 0.00138054 prot_P62109 [chloroplast] + 0.00172321 prot_P62113 [chloroplast] => O2, oxygen [chloroplast] + 4 H+, proton [thylakoidLumen] + 2 Plastoquinol-9 [chloroplast]
   Genes: ATTanz_1_CG10300 and ATTanz_1_CG10500 and ATTanz_1_CG10730 and ATTanz_1_CG11360 and ATTanz_1_1G15490 and ATTanz_1_1G42390 and ATTanz_1_1G59910 and ATTanz_1_1G70640 and ATTanz_1_2G14190 and ATTanz_1_2G29960 and ATTanz_1_3G30260 and ATTanz_1_4G28350 and ATTanz_1_5G66040 and AtCg00070 and AtCg00080 and AtCg00220 and AtCg00270 and AtCg00300 and AtCg00550 and AtCg00560 and AtCg00570 and AtCg00580 and AtCg00690 and AtCg00700

4665. photosystem II, EC 1.10.3.9
   2 H2O, water [chloroplast] + 4 H+, proton [chloroplast] + 4 Photon [chloroplast] + 2 Plastoquinone-9 [chloroplast] + 0.00847227 prot_G00024 [chloroplast] + 0.00585607 prot_G00137 [chloroplast] + 0.00852701 prot_G00232 [chloroplast] + 0.0043989 prot_G00284 [chloroplast] + 0.00411388 prot_G00503 [chloroplast] + 0.00354605 prot_G00579 [chloroplast] + 0.00334461 prot_G00816 [chloroplast] + 0.00721216 prot_G01079 [chloroplast] + 0.0106338 prot_G01365 [chloroplast] + 0.0118793 prot_G01575 [chloroplast] + 0.0033811 prot_G01636 [chloroplast] + 0.0266649 prot_G01696 [chloroplast] + 0.0170967 prot_G01717 [chloroplast] + 0.0144323 prot_P56761 [chloroplast] + 0.00342562 prot_P56779 [chloroplast] + 0.00150243 prot_P56781 [chloroplast] + 0.0025454 prot_P56782 [chloroplast] + 0.00239724 prot_P56790 [chloroplast] + 0.00163125 prot_P60129 [chloroplast] + 0.00139477 prot_P61839 [chloroplast] + 0.00161446 prot_P62095 [chloroplast] + 0.00152104 prot_P62100 [chloroplast] + 0.00138054 prot_P62109 [chloroplast] + 0.00172321 prot_P62113 [chloroplast] => O2, oxygen [chloroplast] + 4 H+, proton [thylakoidLumen] + 2 Plastoquinol-9 [chloroplast]
   Genes: ATTanz_1_CG10110 and ATTanz_1_CG10590 and ATTanz_1_CG11040 and ATTanz_1_CG11150 and ATTanz_1_1G15490 and ATTanz_1_1G42390 and ATTanz_1_1G59910 and ATTanz_1_1G70640 and ATTanz_1_2G14190 and ATTanz_1_2G29960 and ATTanz_1_3G30260 and ATTanz_1_4G28350 and ATTanz_1_5G66040 and AtCg00070 and AtCg00080 and AtCg00220 and AtCg00270 and AtCg00300 and AtCg00550 and AtCg00560 and AtCg00570 and AtCg00580 and AtCg00690 and AtCg00700

4666. photosystem II, EC 1.10.3.9
   2 H2O, water [chloroplast] + 4 H+, proton [chloroplast] + 4 Photon [chloroplast] + 2 Plastoquinone-9 [chloroplast] + 0.00847227 prot_G00024 [chloroplast] + 0.00585607 prot_G00137 [chloroplast] + 0.00852701 prot_G00232 [chloroplast] + 0.0043989 prot_G00284 [chloroplast] + 0.00411388 prot_G00503 [chloroplast] + 0.00354605 prot_G00579 [chloroplast] + 0.00334461 prot_G00816 [chloroplast] + 0.00721216 prot_G01079 [chloroplast] + 0.0106338 prot_G01365 [chloroplast] + 0.0118793 prot_G01575 [chloroplast] + 0.0170967 prot_G01601 [chloroplast] + 0.0266649 prot_G01696 [chloroplast] + 0.0033811 prot_G01740 [chloroplast] + 0.0144323 prot_P56761 [chloroplast] + 0.00342562 prot_P56779 [chloroplast] + 0.00150243 prot_P56781 [chloroplast] + 0.0025454 prot_P56782 [chloroplast] + 0.00239724 prot_P56790 [chloroplast] + 0.00163125 prot_P60129 [chloroplast] + 0.00139477 prot_P61839 [chloroplast] + 0.00161446 prot_P62095 [chloroplast] + 0.00152104 prot_P62100 [chloroplast] + 0.00138054 prot_P62109 [chloroplast] + 0.00172321 prot_P62113 [chloroplast] => O2, oxygen [chloroplast] + 4 H+, proton [thylakoidLumen] + 2 Plastoquinol-9 [chloroplast]
   Genes: ATTanz_1_CG10110 and ATTanz_1_CG10590 and ATTanz_1_CG11030 and ATTanz_1_CG11160 and ATTanz_1_1G15490 and ATTanz_1_1G42390 and ATTanz_1_1G59910 and ATTanz_1_1G70640 and ATTanz_1_2G14190 and ATTanz_1_2G29960 and ATTanz_1_3G30260 and ATTanz_1_4G28350 and ATTanz_1_5G66040 and AtCg00070 and AtCg00080 and AtCg00220 and AtCg00270 and AtCg00300 and AtCg00550 and AtCg00560 and AtCg00570 and AtCg00580 and AtCg00690 and AtCg00700

4667. photosystem II, EC 1.10.3.9
   2 H2O, water [chloroplast] + 4 H+, proton [chloroplast] + 4 Photon [chloroplast] + 2 Plastoquinone-9 [chloroplast] + 0.00847227 prot_G00024 [chloroplast] + 0.00585607 prot_G00137 [chloroplast] + 0.00852701 prot_G00232 [chloroplast] + 0.0043989 prot_G00284 [chloroplast] + 0.00411388 prot_G00503 [chloroplast] + 0.00354605 prot_G00579 [chloroplast] + 0.00334461 prot_G00816 [chloroplast] + 0.00721216 prot_G01079 [chloroplast] + 0.0106338 prot_G01365 [chloroplast] + 0.0033811 prot_G01568 [chloroplast] + 0.0118793 prot_G01575 [chloroplast] + 0.0170967 prot_G01673 [chloroplast] + 0.0266649 prot_G01696 [chloroplast] + 0.0144323 prot_P56761 [chloroplast] + 0.00342562 prot_P56779 [chloroplast] + 0.00150243 prot_P56781 [chloroplast] + 0.0025454 prot_P56782 [chloroplast] + 0.00239724 prot_P56790 [chloroplast] + 0.00163125 prot_P60129 [chloroplast] + 0.00139477 prot_P61839 [chloroplast] + 0.00161446 prot_P62095 [chloroplast] + 0.00152104 prot_P62100 [chloroplast] + 0.00138054 prot_P62109 [chloroplast] + 0.00172321 prot_P62113 [chloroplast] => O2, oxygen [chloroplast] + 4 H+, proton [thylakoidLumen] + 2 Plastoquinol-9 [chloroplast]
   Genes: ATTanz_1_CG10110 and ATTanz_1_CG10590 and ATTanz_1_CG10940 and ATTanz_1_CG11250 and ATTanz_1_1G15490 and ATTanz_1_1G42390 and ATTanz_1_1G59910 and ATTanz_1_1G70640 and ATTanz_1_2G14190 and ATTanz_1_2G29960 and ATTanz_1_3G30260 and ATTanz_1_4G28350 and ATTanz_1_5G66040 and AtCg00070 and AtCg00080 and AtCg00220 and AtCg00270 and AtCg00300 and AtCg00550 and AtCg00560 and AtCg00570 and AtCg00580 and AtCg00690 and AtCg00700

4668. photosystem II, EC 1.10.3.9
   2 H2O, water [chloroplast] + 4 H+, proton [chloroplast] + 4 Photon [chloroplast] + 2 Plastoquinone-9 [chloroplast] + 0.00847227 prot_G00024 [chloroplast] + 0.00585607 prot_G00137 [chloroplast] + 0.00852701 prot_G00232 [chloroplast] + 0.0043989 prot_G00284 [chloroplast] + 0.00411388 prot_G00503 [chloroplast] + 0.00354605 prot_G00579 [chloroplast] + 0.00334461 prot_G00816 [chloroplast] + 0.00721216 prot_G01079 [chloroplast] + 0.0106338 prot_G01365 [chloroplast] + 0.0118793 prot_G01575 [chloroplast] + 0.0170967 prot_G01639 [chloroplast] + 0.0033811 prot_G01664 [chloroplast] + 0.0266649 prot_G01696 [chloroplast] + 0.0144323 prot_P56761 [chloroplast] + 0.00342562 prot_P56779 [chloroplast] + 0.00150243 prot_P56781 [chloroplast] + 0.0025454 prot_P56782 [chloroplast] + 0.00239724 prot_P56790 [chloroplast] + 0.00163125 prot_P60129 [chloroplast] + 0.00139477 prot_P61839 [chloroplast] + 0.00161446 prot_P62095 [chloroplast] + 0.00152104 prot_P62100 [chloroplast] + 0.00138054 prot_P62109 [chloroplast] + 0.00172321 prot_P62113 [chloroplast] => O2, oxygen [chloroplast] + 4 H+, proton [thylakoidLumen] + 2 Plastoquinol-9 [chloroplast]
   Genes: ATTanz_1_CG10110 and ATTanz_1_CG10590 and ATTanz_1_CG10930 and ATTanz_1_CG11260 and ATTanz_1_1G15490 and ATTanz_1_1G42390 and ATTanz_1_1G59910 and ATTanz_1_1G70640 and ATTanz_1_2G14190 and ATTanz_1_2G29960 and ATTanz_1_3G30260 and ATTanz_1_4G28350 and ATTanz_1_5G66040 and AtCg00070 and AtCg00080 and AtCg00220 and AtCg00270 and AtCg00300 and AtCg00550 and AtCg00560 and AtCg00570 and AtCg00580 and AtCg00690 and AtCg00700

4669. photosystem II, EC 1.10.3.9
   2 H2O, water [chloroplast] + 4 H+, proton [chloroplast] + 4 Photon [chloroplast] + 2 Plastoquinone-9 [chloroplast] + 0.00847227 prot_G00024 [chloroplast] + 0.00585607 prot_G00137 [chloroplast] + 0.00852701 prot_G00232 [chloroplast] + 0.0043989 prot_G00284 [chloroplast] + 0.00411388 prot_G00503 [chloroplast] + 0.00354605 prot_G00579 [chloroplast] + 0.00334461 prot_G00816 [chloroplast] + 0.00721216 prot_G01079 [chloroplast] + 0.0106338 prot_G01365 [chloroplast] + 0.0118793 prot_G01575 [chloroplast] + 0.0162694 prot_G01576 [chloroplast] + 0.0266649 prot_G01696 [chloroplast] + 0.0033811 prot_G01722 [chloroplast] + 0.0144323 prot_P56761 [chloroplast] + 0.00342562 prot_P56779 [chloroplast] + 0.00150243 prot_P56781 [chloroplast] + 0.0025454 prot_P56782 [chloroplast] + 0.00239724 prot_P56790 [chloroplast] + 0.00163125 prot_P60129 [chloroplast] + 0.00139477 prot_P61839 [chloroplast] + 0.00161446 prot_P62095 [chloroplast] + 0.00152104 prot_P62100 [chloroplast] + 0.00138054 prot_P62109 [chloroplast] + 0.00172321 prot_P62113 [chloroplast] => O2, oxygen [chloroplast] + 4 H+, proton [thylakoidLumen] + 2 Plastoquinol-9 [chloroplast]
   Genes: ATTanz_1_CG10110 and ATTanz_1_CG10590 and ATTanz_1_CG10730 and ATTanz_1_CG11460 and ATTanz_1_1G15490 and ATTanz_1_1G42390 and ATTanz_1_1G59910 and ATTanz_1_1G70640 and ATTanz_1_2G14190 and ATTanz_1_2G29960 and ATTanz_1_3G30260 and ATTanz_1_4G28350 and ATTanz_1_5G66040 and AtCg00070 and AtCg00080 and AtCg00220 and AtCg00270 and AtCg00300 and AtCg00550 and AtCg00560 and AtCg00570 and AtCg00580 and AtCg00690 and AtCg00700

4670. photosystem II, EC 1.10.3.9
   2 H2O, water [chloroplast] + 4 H+, proton [chloroplast] + 4 Photon [chloroplast] + 2 Plastoquinone-9 [chloroplast] + 0.00847227 prot_G00024 [chloroplast] + 0.00585607 prot_G00137 [chloroplast] + 0.00852701 prot_G00232 [chloroplast] + 0.0043989 prot_G00284 [chloroplast] + 0.00411388 prot_G00503 [chloroplast] + 0.00354605 prot_G00579 [chloroplast] + 0.00334461 prot_G00816 [chloroplast] + 0.00721216 prot_G01079 [chloroplast] + 0.0106338 prot_G01365 [chloroplast] + 0.0266649 prot_G01698 [chloroplast] + 0.0170967 prot_G01717 [chloroplast] + 0.0118793 prot_G01726 [chloroplast] + 0.0033811 prot_G01740 [chloroplast] + 0.0144323 prot_P56761 [chloroplast] + 0.00342562 prot_P56779 [chloroplast] + 0.00150243 prot_P56781 [chloroplast] + 0.0025454 prot_P56782 [chloroplast] + 0.00239724 prot_P56790 [chloroplast] + 0.00163125 prot_P60129 [chloroplast] + 0.00139477 prot_P61839 [chloroplast] + 0.00161446 prot_P62095 [chloroplast] + 0.00152104 prot_P62100 [chloroplast] + 0.00138054 prot_P62109 [chloroplast] + 0.00172321 prot_P62113 [chloroplast] => O2, oxygen [chloroplast] + 4 H+, proton [thylakoidLumen] + 2 Plastoquinol-9 [chloroplast]
   Genes: ATTanz_1_CG10040 and ATTanz_1_CG10540 and ATTanz_1_CG11150 and ATTanz_1_CG11160 and ATTanz_1_1G15490 and ATTanz_1_1G42390 and ATTanz_1_1G59910 and ATTanz_1_1G70640 and ATTanz_1_2G14190 and ATTanz_1_2G29960 and ATTanz_1_3G30260 and ATTanz_1_4G28350 and ATTanz_1_5G66040 and AtCg00070 and AtCg00080 and AtCg00220 and AtCg00270 and AtCg00300 and AtCg00550 and AtCg00560 and AtCg00570 and AtCg00580 and AtCg00690 and AtCg00700

4671. photosystem II, EC 1.10.3.9
   2 H2O, water [chloroplast] + 4 H+, proton [chloroplast] + 4 Photon [chloroplast] + 2 Plastoquinone-9 [chloroplast] + 0.00847227 prot_G00024 [chloroplast] + 0.00585607 prot_G00137 [chloroplast] + 0.00852701 prot_G00232 [chloroplast] + 0.0043989 prot_G00284 [chloroplast] + 0.00411388 prot_G00503 [chloroplast] + 0.00354605 prot_G00579 [chloroplast] + 0.00334461 prot_G00816 [chloroplast] + 0.00721216 prot_G01079 [chloroplast] + 0.0106338 prot_G01365 [chloroplast] + 0.0033811 prot_G01568 [chloroplast] + 0.0106965 prot_G01588 [chloroplast] + 0.0170967 prot_G01717 [chloroplast] + 0.014829 prot_G01779 [chloroplast] + 0.0144323 prot_P56761 [chloroplast] + 0.00342562 prot_P56779 [chloroplast] + 0.00150243 prot_P56781 [chloroplast] + 0.0025454 prot_P56782 [chloroplast] + 0.00239724 prot_P56790 [chloroplast] + 0.00163125 prot_P60129 [chloroplast] + 0.00139477 prot_P61839 [chloroplast] + 0.00161446 prot_P62095 [chloroplast] + 0.00152104 prot_P62100 [chloroplast] + 0.00138054 prot_P62109 [chloroplast] + 0.00172321 prot_P62113 [chloroplast] => O2, oxygen [chloroplast] + 4 H+, proton [thylakoidLumen] + 2 Plastoquinol-9 [chloroplast]
   Genes: ATTanz_1_CG10360 and ATTanz_1_CG10430 and ATTanz_1_CG10940 and ATTanz_1_CG11150 and ATTanz_1_1G15490 and ATTanz_1_1G42390 and ATTanz_1_1G59910 and ATTanz_1_1G70640 and ATTanz_1_2G14190 and ATTanz_1_2G29960 and ATTanz_1_3G30260 and ATTanz_1_4G28350 and ATTanz_1_5G66040 and AtCg00070 and AtCg00080 and AtCg00220 and AtCg00270 and AtCg00300 and AtCg00550 and AtCg00560 and AtCg00570 and AtCg00580 and AtCg00690 and AtCg00700

4672. photosystem II, EC 1.10.3.9
   2 H2O, water [chloroplast] + 4 H+, proton [chloroplast] + 4 Photon [chloroplast] + 2 Plastoquinone-9 [chloroplast] + 0.00847227 prot_G00024 [chloroplast] + 0.00585607 prot_G00137 [chloroplast] + 0.00852701 prot_G00232 [chloroplast] + 0.0043989 prot_G00284 [chloroplast] + 0.00411388 prot_G00503 [chloroplast] + 0.00354605 prot_G00579 [chloroplast] + 0.00334461 prot_G00816 [chloroplast] + 0.00721216 prot_G01079 [chloroplast] + 0.0106338 prot_G01365 [chloroplast] + 0.0033811 prot_G01568 [chloroplast] + 0.0266649 prot_G01698 [chloroplast] + 0.0170967 prot_G01731 [chloroplast] + 0.0118793 prot_G01761 [chloroplast] + 0.0144323 prot_P56761 [chloroplast] + 0.00342562 prot_P56779 [chloroplast] + 0.00150243 prot_P56781 [chloroplast] + 0.0025454 prot_P56782 [chloroplast] + 0.00239724 prot_P56790 [chloroplast] + 0.00163125 prot_P60129 [chloroplast] + 0.00139477 prot_P61839 [chloroplast] + 0.00161446 prot_P62095 [chloroplast] + 0.00152104 prot_P62100 [chloroplast] + 0.00138054 prot_P62109 [chloroplast] + 0.00172321 prot_P62113 [chloroplast] => O2, oxygen [chloroplast] + 4 H+, proton [thylakoidLumen] + 2 Plastoquinol-9 [chloroplast]
   Genes: ATTanz_1_CG10540 and ATTanz_1_CG10940 and ATTanz_1_CG11450 and ATTanz_1_CG12230 and ATTanz_1_1G15490 and ATTanz_1_1G42390 and ATTanz_1_1G59910 and ATTanz_1_1G70640 and ATTanz_1_2G14190 and ATTanz_1_2G29960 and ATTanz_1_3G30260 and ATTanz_1_4G28350 and ATTanz_1_5G66040 and AtCg00070 and AtCg00080 and AtCg00220 and AtCg00270 and AtCg00300 and AtCg00550 and AtCg00560 and AtCg00570 and AtCg00580 and AtCg00690 and AtCg00700

4673. photosystem II, EC 1.10.3.9
   2 H2O, water [chloroplast] + 4 H+, proton [chloroplast] + 4 Photon [chloroplast] + 2 Plastoquinone-9 [chloroplast] + 0.00847227 prot_G00024 [chloroplast] + 0.00585607 prot_G00137 [chloroplast] + 0.00852701 prot_G00232 [chloroplast] + 0.0043989 prot_G00284 [chloroplast] + 0.00411388 prot_G00503 [chloroplast] + 0.00354605 prot_G00579 [chloroplast] + 0.00334461 prot_G00816 [chloroplast] + 0.00721216 prot_G01079 [chloroplast] + 0.0106338 prot_G01365 [chloroplast] + 0.0106965 prot_G01588 [chloroplast] + 0.0170967 prot_G01639 [chloroplast] + 0.0033811 prot_G01740 [chloroplast] + 0.014829 prot_G01779 [chloroplast] + 0.0144323 prot_P56761 [chloroplast] + 0.00342562 prot_P56779 [chloroplast] + 0.00150243 prot_P56781 [chloroplast] + 0.0025454 prot_P56782 [chloroplast] + 0.00239724 prot_P56790 [chloroplast] + 0.00163125 prot_P60129 [chloroplast] + 0.00139477 prot_P61839 [chloroplast] + 0.00161446 prot_P62095 [chloroplast] + 0.00152104 prot_P62100 [chloroplast] + 0.00138054 prot_P62109 [chloroplast] + 0.00172321 prot_P62113 [chloroplast] => O2, oxygen [chloroplast] + 4 H+, proton [thylakoidLumen] + 2 Plastoquinol-9 [chloroplast]
   Genes: ATTanz_1_CG10360 and ATTanz_1_CG10430 and ATTanz_1_CG10930 and ATTanz_1_CG11160 and ATTanz_1_1G15490 and ATTanz_1_1G42390 and ATTanz_1_1G59910 and ATTanz_1_1G70640 and ATTanz_1_2G14190 and ATTanz_1_2G29960 and ATTanz_1_3G30260 and ATTanz_1_4G28350 and ATTanz_1_5G66040 and AtCg00070 and AtCg00080 and AtCg00220 and AtCg00270 and AtCg00300 and AtCg00550 and AtCg00560 and AtCg00570 and AtCg00580 and AtCg00690 and AtCg00700

4674. photosystem II, EC 1.10.3.9
   2 H2O, water [chloroplast] + 4 H+, proton [chloroplast] + 4 Photon [chloroplast] + 2 Plastoquinone-9 [chloroplast] + 0.00847227 prot_G00024 [chloroplast] + 0.00585607 prot_G00137 [chloroplast] + 0.00852701 prot_G00232 [chloroplast] + 0.0043989 prot_G00284 [chloroplast] + 0.00411388 prot_G00503 [chloroplast] + 0.00354605 prot_G00579 [chloroplast] + 0.00334461 prot_G00816 [chloroplast] + 0.00721216 prot_G01079 [chloroplast] + 0.0106338 prot_G01365 [chloroplast] + 0.0162694 prot_G01576 [chloroplast] + 0.0106965 prot_G01588 [chloroplast] + 0.0033811 prot_G01765 [chloroplast] + 0.014829 prot_G01779 [chloroplast] + 0.0144323 prot_P56761 [chloroplast] + 0.00342562 prot_P56779 [chloroplast] + 0.00150243 prot_P56781 [chloroplast] + 0.0025454 prot_P56782 [chloroplast] + 0.00239724 prot_P56790 [chloroplast] + 0.00163125 prot_P60129 [chloroplast] + 0.00139477 prot_P61839 [chloroplast] + 0.00161446 prot_P62095 [chloroplast] + 0.00152104 prot_P62100 [chloroplast] + 0.00138054 prot_P62109 [chloroplast] + 0.00172321 prot_P62113 [chloroplast] => O2, oxygen [chloroplast] + 4 H+, proton [thylakoidLumen] + 2 Plastoquinol-9 [chloroplast]
   Genes: ATTanz_1_CG10360 and ATTanz_1_CG10430 and ATTanz_1_CG10730 and ATTanz_1_CG11360 and ATTanz_1_1G15490 and ATTanz_1_1G42390 and ATTanz_1_1G59910 and ATTanz_1_1G70640 and ATTanz_1_2G14190 and ATTanz_1_2G29960 and ATTanz_1_3G30260 and ATTanz_1_4G28350 and ATTanz_1_5G66040 and AtCg00070 and AtCg00080 and AtCg00220 and AtCg00270 and AtCg00300 and AtCg00550 and AtCg00560 and AtCg00570 and AtCg00580 and AtCg00690 and AtCg00700

4675. photosystem II, EC 1.10.3.9
   2 H2O, water [chloroplast] + 4 H+, proton [chloroplast] + 4 Photon [chloroplast] + 2 Plastoquinone-9 [chloroplast] + 0.00847227 prot_G00024 [chloroplast] + 0.00585607 prot_G00137 [chloroplast] + 0.00852701 prot_G00232 [chloroplast] + 0.0043989 prot_G00284 [chloroplast] + 0.00411388 prot_G00503 [chloroplast] + 0.00354605 prot_G00579 [chloroplast] + 0.00334461 prot_G00816 [chloroplast] + 0.00721216 prot_G01079 [chloroplast] + 0.0106338 prot_G01365 [chloroplast] + 0.0162694 prot_G01576 [chloroplast] + 0.0118793 prot_G01589 [chloroplast] + 0.0033811 prot_G01664 [chloroplast] + 0.0266649 prot_G01696 [chloroplast] + 0.0144323 prot_P56761 [chloroplast] + 0.00342562 prot_P56779 [chloroplast] + 0.00150243 prot_P56781 [chloroplast] + 0.0025454 prot_P56782 [chloroplast] + 0.00239724 prot_P56790 [chloroplast] + 0.00163125 prot_P60129 [chloroplast] + 0.00139477 prot_P61839 [chloroplast] + 0.00161446 prot_P62095 [chloroplast] + 0.00152104 prot_P62100 [chloroplast] + 0.00138054 prot_P62109 [chloroplast] + 0.00172321 prot_P62113 [chloroplast] => O2, oxygen [chloroplast] + 4 H+, proton [thylakoidLumen] + 2 Plastoquinol-9 [chloroplast]
   Genes: ATTanz_1_CG10300 and ATTanz_1_CG10590 and ATTanz_1_CG10730 and ATTanz_1_CG11260 and ATTanz_1_1G15490 and ATTanz_1_1G42390 and ATTanz_1_1G59910 and ATTanz_1_1G70640 and ATTanz_1_2G14190 and ATTanz_1_2G29960 and ATTanz_1_3G30260 and ATTanz_1_4G28350 and ATTanz_1_5G66040 and AtCg00070 and AtCg00080 and AtCg00220 and AtCg00270 and AtCg00300 and AtCg00550 and AtCg00560 and AtCg00570 and AtCg00580 and AtCg00690 and AtCg00700

4676. photosystem II, EC 1.10.3.9
   2 H2O, water [chloroplast] + 4 H+, proton [chloroplast] + 4 Photon [chloroplast] + 2 Plastoquinone-9 [chloroplast] + 0.00847227 prot_G00024 [chloroplast] + 0.00585607 prot_G00137 [chloroplast] + 0.00852701 prot_G00232 [chloroplast] + 0.0043989 prot_G00284 [chloroplast] + 0.00411388 prot_G00503 [chloroplast] + 0.00354605 prot_G00579 [chloroplast] + 0.00334461 prot_G00816 [chloroplast] + 0.00721216 prot_G01079 [chloroplast] + 0.0106338 prot_G01365 [chloroplast] + 0.0266649 prot_G01619 [chloroplast] + 0.0033811 prot_G01636 [chloroplast] + 0.0118793 prot_G01706 [chloroplast] + 0.0170967 prot_G01717 [chloroplast] + 0.0144323 prot_P56761 [chloroplast] + 0.00342562 prot_P56779 [chloroplast] + 0.00150243 prot_P56781 [chloroplast] + 0.0025454 prot_P56782 [chloroplast] + 0.00239724 prot_P56790 [chloroplast] + 0.00163125 prot_P60129 [chloroplast] + 0.00139477 prot_P61839 [chloroplast] + 0.00161446 prot_P62095 [chloroplast] + 0.00152104 prot_P62100 [chloroplast] + 0.00138054 prot_P62109 [chloroplast] + 0.00172321 prot_P62113 [chloroplast] => O2, oxygen [chloroplast] + 4 H+, proton [thylakoidLumen] + 2 Plastoquinol-9 [chloroplast]
   Genes: ATTanz_1_CG10190 and ATTanz_1_CG10500 and ATTanz_1_CG11040 and ATTanz_1_CG11150 and ATTanz_1_1G15490 and ATTanz_1_1G42390 and ATTanz_1_1G59910 and ATTanz_1_1G70640 and ATTanz_1_2G14190 and ATTanz_1_2G29960 and ATTanz_1_3G30260 and ATTanz_1_4G28350 and ATTanz_1_5G66040 and AtCg00070 and AtCg00080 and AtCg00220 and AtCg00270 and AtCg00300 and AtCg00550 and AtCg00560 and AtCg00570 and AtCg00580 and AtCg00690 and AtCg00700

4677. photosystem II, EC 1.10.3.9
   2 H2O, water [chloroplast] + 4 H+, proton [chloroplast] + 4 Photon [chloroplast] + 2 Plastoquinone-9 [chloroplast] + 0.00847227 prot_G00024 [chloroplast] + 0.00585607 prot_G00137 [chloroplast] + 0.00852701 prot_G00232 [chloroplast] + 0.0043989 prot_G00284 [chloroplast] + 0.00411388 prot_G00503 [chloroplast] + 0.00354605 prot_G00579 [chloroplast] + 0.00334461 prot_G00816 [chloroplast] + 0.00721216 prot_G01079 [chloroplast] + 0.0106338 prot_G01365 [chloroplast] + 0.0170967 prot_G01601 [chloroplast] + 0.0266649 prot_G01619 [chloroplast] + 0.0118793 prot_G01706 [chloroplast] + 0.0033811 prot_G01740 [chloroplast] + 0.0144323 prot_P56761 [chloroplast] + 0.00342562 prot_P56779 [chloroplast] + 0.00150243 prot_P56781 [chloroplast] + 0.0025454 prot_P56782 [chloroplast] + 0.00239724 prot_P56790 [chloroplast] + 0.00163125 prot_P60129 [chloroplast] + 0.00139477 prot_P61839 [chloroplast] + 0.00161446 prot_P62095 [chloroplast] + 0.00152104 prot_P62100 [chloroplast] + 0.00138054 prot_P62109 [chloroplast] + 0.00172321 prot_P62113 [chloroplast] => O2, oxygen [chloroplast] + 4 H+, proton [thylakoidLumen] + 2 Plastoquinol-9 [chloroplast]
   Genes: ATTanz_1_CG10190 and ATTanz_1_CG10500 and ATTanz_1_CG11030 and ATTanz_1_CG11160 and ATTanz_1_1G15490 and ATTanz_1_1G42390 and ATTanz_1_1G59910 and ATTanz_1_1G70640 and ATTanz_1_2G14190 and ATTanz_1_2G29960 and ATTanz_1_3G30260 and ATTanz_1_4G28350 and ATTanz_1_5G66040 and AtCg00070 and AtCg00080 and AtCg00220 and AtCg00270 and AtCg00300 and AtCg00550 and AtCg00560 and AtCg00570 and AtCg00580 and AtCg00690 and AtCg00700

4678. photosystem II, EC 1.10.3.9
   2 H2O, water [chloroplast] + 4 H+, proton [chloroplast] + 4 Photon [chloroplast] + 2 Plastoquinone-9 [chloroplast] + 0.00847227 prot_G00024 [chloroplast] + 0.00585607 prot_G00137 [chloroplast] + 0.00852701 prot_G00232 [chloroplast] + 0.0043989 prot_G00284 [chloroplast] + 0.00411388 prot_G00503 [chloroplast] + 0.00354605 prot_G00579 [chloroplast] + 0.00334461 prot_G00816 [chloroplast] + 0.00721216 prot_G01079 [chloroplast] + 0.0106338 prot_G01365 [chloroplast] + 0.0033811 prot_G01568 [chloroplast] + 0.0266649 prot_G01619 [chloroplast] + 0.0170967 prot_G01673 [chloroplast] + 0.0118793 prot_G01706 [chloroplast] + 0.0144323 prot_P56761 [chloroplast] + 0.00342562 prot_P56779 [chloroplast] + 0.00150243 prot_P56781 [chloroplast] + 0.0025454 prot_P56782 [chloroplast] + 0.00239724 prot_P56790 [chloroplast] + 0.00163125 prot_P60129 [chloroplast] + 0.00139477 prot_P61839 [chloroplast] + 0.00161446 prot_P62095 [chloroplast] + 0.00152104 prot_P62100 [chloroplast] + 0.00138054 prot_P62109 [chloroplast] + 0.00172321 prot_P62113 [chloroplast] => O2, oxygen [chloroplast] + 4 H+, proton [thylakoidLumen] + 2 Plastoquinol-9 [chloroplast]
   Genes: ATTanz_1_CG10190 and ATTanz_1_CG10500 and ATTanz_1_CG10940 and ATTanz_1_CG11250 and ATTanz_1_1G15490 and ATTanz_1_1G42390 and ATTanz_1_1G59910 and ATTanz_1_1G70640 and ATTanz_1_2G14190 and ATTanz_1_2G29960 and ATTanz_1_3G30260 and ATTanz_1_4G28350 and ATTanz_1_5G66040 and AtCg00070 and AtCg00080 and AtCg00220 and AtCg00270 and AtCg00300 and AtCg00550 and AtCg00560 and AtCg00570 and AtCg00580 and AtCg00690 and AtCg00700

4679. photosystem II, EC 1.10.3.9
   2 H2O, water [chloroplast] + 4 H+, proton [chloroplast] + 4 Photon [chloroplast] + 2 Plastoquinone-9 [chloroplast] + 0.00847227 prot_G00024 [chloroplast] + 0.00585607 prot_G00137 [chloroplast] + 0.00852701 prot_G00232 [chloroplast] + 0.0043989 prot_G00284 [chloroplast] + 0.00411388 prot_G00503 [chloroplast] + 0.00354605 prot_G00579 [chloroplast] + 0.00334461 prot_G00816 [chloroplast] + 0.00721216 prot_G01079 [chloroplast] + 0.0106338 prot_G01365 [chloroplast] + 0.0266649 prot_G01619 [chloroplast] + 0.0170967 prot_G01639 [chloroplast] + 0.0033811 prot_G01664 [chloroplast] + 0.0118793 prot_G01706 [chloroplast] + 0.0144323 prot_P56761 [chloroplast] + 0.00342562 prot_P56779 [chloroplast] + 0.00150243 prot_P56781 [chloroplast] + 0.0025454 prot_P56782 [chloroplast] + 0.00239724 prot_P56790 [chloroplast] + 0.00163125 prot_P60129 [chloroplast] + 0.00139477 prot_P61839 [chloroplast] + 0.00161446 prot_P62095 [chloroplast] + 0.00152104 prot_P62100 [chloroplast] + 0.00138054 prot_P62109 [chloroplast] + 0.00172321 prot_P62113 [chloroplast] => O2, oxygen [chloroplast] + 4 H+, proton [thylakoidLumen] + 2 Plastoquinol-9 [chloroplast]
   Genes: ATTanz_1_CG10190 and ATTanz_1_CG10500 and ATTanz_1_CG10930 and ATTanz_1_CG11260 and ATTanz_1_1G15490 and ATTanz_1_1G42390 and ATTanz_1_1G59910 and ATTanz_1_1G70640 and ATTanz_1_2G14190 and ATTanz_1_2G29960 and ATTanz_1_3G30260 and ATTanz_1_4G28350 and ATTanz_1_5G66040 and AtCg00070 and AtCg00080 and AtCg00220 and AtCg00270 and AtCg00300 and AtCg00550 and AtCg00560 and AtCg00570 and AtCg00580 and AtCg00690 and AtCg00700

4680. photosystem II, EC 1.10.3.9
   2 H2O, water [chloroplast] + 4 H+, proton [chloroplast] + 4 Photon [chloroplast] + 2 Plastoquinone-9 [chloroplast] + 0.00847227 prot_G00024 [chloroplast] + 0.00585607 prot_G00137 [chloroplast] + 0.00852701 prot_G00232 [chloroplast] + 0.0043989 prot_G00284 [chloroplast] + 0.00411388 prot_G00503 [chloroplast] + 0.00354605 prot_G00579 [chloroplast] + 0.00334461 prot_G00816 [chloroplast] + 0.00721216 prot_G01079 [chloroplast] + 0.0106338 prot_G01365 [chloroplast] + 0.0162694 prot_G01576 [chloroplast] + 0.0266649 prot_G01619 [chloroplast] + 0.0118793 prot_G01706 [chloroplast] + 0.0033811 prot_G01722 [chloroplast] + 0.0144323 prot_P56761 [chloroplast] + 0.00342562 prot_P56779 [chloroplast] + 0.00150243 prot_P56781 [chloroplast] + 0.0025454 prot_P56782 [chloroplast] + 0.00239724 prot_P56790 [chloroplast] + 0.00163125 prot_P60129 [chloroplast] + 0.00139477 prot_P61839 [chloroplast] + 0.00161446 prot_P62095 [chloroplast] + 0.00152104 prot_P62100 [chloroplast] + 0.00138054 prot_P62109 [chloroplast] + 0.00172321 prot_P62113 [chloroplast] => O2, oxygen [chloroplast] + 4 H+, proton [thylakoidLumen] + 2 Plastoquinol-9 [chloroplast]
   Genes: ATTanz_1_CG10190 and ATTanz_1_CG10500 and ATTanz_1_CG10730 and ATTanz_1_CG11460 and ATTanz_1_1G15490 and ATTanz_1_1G42390 and ATTanz_1_1G59910 and ATTanz_1_1G70640 and ATTanz_1_2G14190 and ATTanz_1_2G29960 and ATTanz_1_3G30260 and ATTanz_1_4G28350 and ATTanz_1_5G66040 and AtCg00070 and AtCg00080 and AtCg00220 and AtCg00270 and AtCg00300 and AtCg00550 and AtCg00560 and AtCg00570 and AtCg00580 and AtCg00690 and AtCg00700